Ec_iAF1260_anaerobic_glc10_acetate (desmondlun/MOST): Cysteine Metabolism
Organism: Escherichia coli str. K-12 substr. MG1655
13 reactions and 24 genes.

- Cys Gly + H2O => L Cysteine + Glycine in the cytosol. alanyl aminopeptidase cys gly (EC 3.4.11.2), encoded by pepN or pepD or pepA or pepB.
- L Cysteine + H2O => Hydrogen sulfide + Ammonium + Pyruvate in the cytosol. Cysteine Desulfhydrase (EC 4.1.99.1), encoded by tnaA or metC.
- O Acetyl L serine + Hydrogen sulfide => Acetate + L Cysteine + H in the cytosol. cysteine synthase (EC 2.5.1.47, 2.5.1.65), encoded by cysK or cysM.
- D Cysteine + H2O => Hydrogen sulfide + Ammonium + Pyruvate in the cytosol. D cysteine desulfhydrase (EC 4.4.1.15), encoded by dcyD.
- 3 Sulfino L alanine + 2 H => L Alanine + sulfur dioxide in the cytosol. L cysteine sulfinic acid desulfurase (EC 4.1.1.12), encoded by csdA.
- Hydrogen cyanide CHN + Mercaptopyruvate => H + Pyruvate + Thiocyanate CNS in the cytosol. 3 mercaptopyruvate sulfurtransferase (EC 2.8.1.2), encoded by sseA.
- ATP + GTP + H2O + Sulfate => Adenosine 5 phosphosulfate + GDP + Phosphate + Diphosphate in the cytosol. Sulfate adenyltransferase (EC 2.7.7.4), encoded by cysN and cysD.
- Adenosine 5 phosphosulfate + ATP => ADP + H + 3 Phosphoadenylyl sulfate in the cytosol. adenylyl sulfate kinase (EC 2.7.1.25), encoded by cysC.
- 3 Phosphoadenylyl sulfate + Reduced thioredoxin => 2 H + Adenosine 3 5 bisphosphate + Sulfite + Oxidized thioredoxin in the cytosol. phosphoadenylyl sulfate reductase thioredoxin (EC 1.8.4.8), encoded by (cysH and trxC) or (cysH and trxA).
- H2O + Adenosine 3 5 bisphosphate => AMP + Phosphate in the cytosol. 3 5 bisphosphate nucleotidase (EC 3.1.3.7), no gene assigned.
- 5 H + 3 Nicotinamide adenine dinucleotide phosphate reduced + Sulfite => 3 H2O + Hydrogen sulfide + 3 NADP+ in the cytosol. sulfite reductase NADPH2 (EC 1.8.2.2), encoded by cysI and cysJ.
- glutaredoxin reduced + 3 Phosphoadenylyl sulfate => glutaredoxin oxidized + 2 H + Adenosine 3 5 bisphosphate + Sulfite in the cytosol. phosphoadenylyl sulfate reductase glutaredoxin (EC 1.8.4.8), encoded by (cysH and grxA) or (cysH and grxB) or (cysH and grxD) or (cysH and grxC).
- Acetyl CoA + L Serine <=> O Acetyl L serine + CoA in the cytosol. serine O acetyltransferase (EC 2.3.1.30), encoded by cysE.

Genes: cysC, pepN, pepD, pepA, pepB, dcyD, tnaA, metC, cysK, cysM, csdA, sseA, cysH, trxC, trxA, grxA, grxB, grxD, grxC, cysN, cysD, cysE, cysI, cysJ